# Biotin metabolism - Paraburkholderia sp. DD10
KEGG pathway padd00780
Organism: Paraburkholderia sp. DD10 (Prokaryotes > Bacteria > Betaproteobacteria > Paraburkholderia)
Genes are placed on KEGG's reference pathway by orthology. The organism may not use every step.
Only part of this genome's gene assignments is listed here.
Class: Metabolism > Metabolism of cofactors and vitamins

[Biotin biosynthesis, pimeloyl-ACP/CoA => biotin (module M00123, partly present)]
1. Pimeloyl-[acyl-carrier protein] => 8-Amino-7-oxononanoate. Reaction R10124.
2. New starting compound: Pimeloyl-CoA => 8-Amino-7-oxononanoate. Reaction R03210.
3. 8-Amino-7-oxononanoate => 7,8-Diaminononanoate. S-Adenosyl-L-methionine + 8-Amino-7-oxononanoate <=> S-Adenosyl-4-methylthio-2-oxobutanoate + 7,8-Diaminononanoate (R03231, EC 2.6.1.62). Catalysed by adenosylmethionine---8-amino-7-oxononanoate aminotransferase: bioA (ACOCG7_31840).
4. 7,8-Diaminononanoate => Dethiobiotin. ATP + 7,8-Diaminononanoate + CO2 <=> ADP + Orthophosphate + Dethiobiotin (R03182, EC 6.3.3.3). Catalysed by dethiobiotin synthetase: bioD (ACOCG7_31830).
5. Dethiobiotin => Biotin. Dethiobiotin + Sulfur donor + 2 S-Adenosyl-L-methionine + 2 e- + 2 H+ <=> Biotin + 2 L-Methionine + 2 5'-Deoxyadenosine (R01078, EC 2.8.1.6). Catalysed by biotin synthase: bioB (ACOCG7_31825).

[Further reactions]
- Enoylglutaryl-[acp] methyl ester => Glutaryl-[acp] methyl ester. Enoylglutaryl-[acp] methyl ester + NADPH + H+ <=> Glutaryl-[acp] methyl ester + NADP+ (R10118, EC 1.3.1.10). Catalysed by enoyl-[acyl-carrier protein] reductase I: fabI (ACOCG7_18805).
- Enoylpimeloyl-[acp] methyl ester => Pimeloyl-[acyl-carrier protein] methyl ester. Enoylpimeloyl-[acp] methyl ester + NADPH + H+ <=> Pimeloyl-[acyl-carrier protein] methyl ester + NADP+ (R10122, EC 1.3.1.10). Catalysed by enoyl-[acyl-carrier protein] reductase I: fabI.
- 8-Amino-7-(carboxyamino)nonanoate => Dethiobiotin. 8-Amino-7-(carboxyamino)nonanoate + ATP <=> Dethiobiotin + ADP + Orthophosphate (R12934, EC 6.3.3.3). Catalysed by dethiobiotin synthetase: bioD.
